4 hydroxyphenylacetate catabolism in Merdibacter massiliensis Marseille P3254
Subsystem of EMBL GEMs Merdibacter massiliensis Marseille P3254, a genome-scale metabolic model of Merdibacter massiliensis Marseille P3254. It holds 6 reactions and 2 genes.
The model file names no subsystems; reactions are grouped by the subsystem or pathway that their identifiers have in BiGG, VMH, KEGG or MetaCyc, so a group may be only a fragment of its pathway.

- H2O + 2-Hydroxyhepta-2-4-dienedioate -> 4-Hydroxy-2-ketopimelate in the cytosol. 2hh24dd hydratase, no gene assigned.
- 4-Hydroxy-2-ketopimelate -> Pyruvate + Succinic semialdehyde in the cytosol. 4h2kpi Lyase (EC 4.1.2.52), encoded by WP_083662595.1.
- FADH2 + O2 + 4-Hydroxyphenylacetate -> FAD + H2O + 3-4-Dihydroxyphenylacetate in the cytosol. 4 hydroxyphenylacetate 3 monooxygenase FADH2 (EC 1.14.14.9), no gene assigned.
- O2 + 3-4-Dihydroxyphenylacetate -> H+ + 2-Hydroxy-5-carboxymethylmuconate-Semialdehyde in the cytosol. 3 4 dihydroxyphenylacetate 2 3 dioxygenase (EC 1.13.11.15), no gene assigned.
- H2O + NAD+ + 2-Hydroxy-5-carboxymethylmuconate-Semialdehyde -> 2 H+ + NADH + 5-Carboxymethyl-2-hydroxymuconate in the cytosol. 4 carboxy 2 hydroxymuconate 6 semialdehyde dehydrogenase (EC 1.2.1.60), encoded by WP_075876922.1.
- 5-Carboxymethyl-2-hydroxymuconate -> 5-Carboxy-2-oxohept-3-enedioate in the cytosol. 5 carboxymethyl 2 hydroxymuconate delta isomerase (EC 5.3.3.10), no gene assigned.